(bigg2-clos)-(iHN637).seqplus (SystemsBioinformatics/metadraft): Valine, leucine and isoleucine biosynthesis
Organism: an organism or community that the file does not name
12 reactions and 15 genes.

1. 3-isopropylmalate dehydrogenase (IPMD), EC 1.1.1.85
   3-Carboxy-2-hydroxy-4-methylpentanoate + NAD+ → H+ + 3-Carboxy-4-methyl-2-oxopentanoate + NADH  (cytosol)
   Genes: CLJU_RS19450 or CLJU_RS04475

2. Isoleucine transaminase (ILETA), EC 2.6.1.42
   2-Oxoglutarate + L-Isoleucine ⇌ L-Glutamate + (S)-3-Methyl-2-oxopentanoate  (cytosol)
   Genes: CLJU_RS04310 or CLJU_RS04620

3. Leucine transaminase (LEUTA), EC 2.6.1.42, 2.6.1.6, 2.6.1.67
   L-Leucine + 2-Oxoglutarate ⇌ L-Glutamate + 4-Methyl-2-oxopentanoate  (cytosol)
   Genes: CLJU_RS04310 or CLJU_RS04620

4. Valine transaminase (VALTA), EC 2.6.1.42, 2.6.1.6
   2-Oxoglutarate + L-Valine ⇌ L-Glutamate + 3-Methyl-2-oxobutanoate  (cytosol)
   Genes: CLJU_RS04310 or CLJU_RS04620

5. 2-isopropylmalate synthase (IPPS), EC 2.3.3.13
   Acetyl-CoA + H2O + 3-Methyl-2-oxobutanoate → H+ + 3-Carboxy-3-hydroxy-4-methylpentanoate + CoA  (cytosol)
   Genes: CLJU_RS04460

6. 2-isopropylmalate hydratase (IPPMIb), EC 4.2.1.33
   H2O + 2-Isopropylmaleate ⇌ 3-Carboxy-3-hydroxy-4-methylpentanoate  (cytosol)
   Genes: CLJU_RS04465 and CLJU_RS04470

7. Ketol-acid reductoisomerase (2-Acetolactate) (KARA2), EC 1.1.1.86
   (S)-2-Aceto-2-hydroxybutanoate + H+ + NADPH ⇌ (R)-2,3-Dihydroxy-3-methylpentanoate + NADP+  (cytosol)
   Genes: CLJU_RS10005 or CLJU_RS10010 or CLJU_RS07505

8. Dihydroxy-acid dehydratase (2,3-dihydroxy-3-methylpentanoate) (DHAD2), EC 4.2.1.9
   (R)-2,3-Dihydroxy-3-methylpentanoate → H2O + (S)-3-Methyl-2-oxopentanoate  (cytosol)
   Genes: CLJU_RS10015

9. Acetolactate synthase (ACLS), EC 2.2.1.6
   2 Pyruvate + H+ → CO2 + (S)-2-Acetolactate  (cytosol)
   Genes: (CLJU_RS19160 and CLJU_RS10025 and CLJU_RS10025) or CLJU_RS11515 or CLJU_RS10020

10. Ketol-acid reductoisomerase (2,3-dihydroxy-3-methylbutanoate) (KARA1), EC 1.1.1.383, 1.1.1.86
   (R)-2,3-Dihydroxy-3-methylbutanoate + NADP+ ⇌ NADPH + H+ + (S)-2-Acetolactate  (cytosol)
   Genes: CLJU_RS10005 or CLJU_RS10010 or CLJU_RS07505

11. 3-isopropylmalate dehydratase (IPPMIa), EC 4.2.1.33
   3-Carboxy-2-hydroxy-4-methylpentanoate ⇌ H2O + 2-Isopropylmaleate  (cytosol)
   Genes: CLJU_RS04465 and CLJU_RS04470

12. Dihydroxy-acid dehydratase (2,3-dihydroxy-3-methylbutanoate) (DHAD1), EC 4.2.1.9
   (R)-2,3-Dihydroxy-3-methylbutanoate → H2O + 3-Methyl-2-oxobutanoate  (cytosol)
   Genes: CLJU_RS10015